One subsystem of AalgeraePRA109 (maureencarey/paradigm), a genome-scale metabolic model of an organism or community that the file does not name: 1 reaction.
The model file names no subsystems; reactions are grouped by the subsystem or pathway that their identifiers have in BiGG, VMH, KEGG or MetaCyc, so a group may be only a fragment of its pathway.

Boundary reactions, cytosol, leaves the system: biomass.

Subsystem: Intracellular demand